Cysteine Metabolism in an organism or community that the file does not name
Subsystem of 6C06 (sirno/niche_expansion_data), a genome-scale metabolic model of an organism or community that the file does not name. It holds 13 reactions and 26 genes.
The model file names no subsystems; reactions are grouped by the subsystem or pathway that their identifiers have in BiGG, VMH, KEGG or MetaCyc, so a group may be only a fragment of its pathway.

1. Alanyl aminopeptidase (cys-gly) (AMPTASECG), EC 3.4.13.18
   Cys-Gly + H2O -> L-Cysteine + Glycine  (cytosol)
   Genes: SEED_fig_67572_6_peg_1327 or SEED_fig_67572_6_peg_1756 or SEED_fig_67572_6_peg_320 or SEED_fig_67572_6_peg_327 or SEED_fig_67572_6_peg_931

2. Cysteine synthase  Thiosulfate (AHSERL4), EC 2.5.1.47, 2.5.1.49, 4.2.99.8
   O-Acetyl-L-serine + Reduced thioredoxin + Thiosulfate <-> Acetate + L-Cysteine + H+ + Sulfite + Oxidized thioredoxin  (cytosol)

3. Cysteine Desulfhydrase (CYSDS), EC 4.4.1.8
   L-Cysteine + H2O -> Hydrogen sulfide + Ammonium + Pyruvate  (cytosol)
   Genes: SEED_fig_67572_6_peg_98

4. Cysteine synthase (CYSS), EC 2.5.1.65
   O-Acetyl-L-serine + Hydrogen sulfide -> Acetate + L-Cysteine + H+  (cytosol)
   Genes: SEED_fig_67572_6_peg_2058 or SEED_fig_67572_6_peg_728

5. Cysteine desulfurase (CYSDSF)
   L-Cysteine -> L-Alanine + Sulfur  (cytosol)
   Genes: SEED_fig_67572_6_peg_320

6. Sulfite reductase  NADPH2 (SULR), EC 1.8.1.2
   5 H+ + 3 NADPH + Sulfite -> 3 H2O + Hydrogen sulfide + 3 NADP+  (cytosol)
   Genes: SEED_fig_67572_6_peg_3082 or (SEED_fig_67572_6_peg_2618 and SEED_fig_67572_6_peg_2619)

7. Sulfate adenyltransferase (SADT2), EC 2.7.7.4
   ATP + GTP + H2O + Sulfate -> Adenosine 5'-phosphosulfate + GDP + Phosphate + Diphosphate  (cytosol)
   Genes: SEED_fig_67572_6_peg_1082 or SEED_fig_67572_6_peg_1249 or (SEED_fig_67572_6_peg_1247 and SEED_fig_67572_6_peg_1249)

8. Adenylyl-sulfate kinase (ADSK), EC 2.7.1.25
   Adenosine 5'-phosphosulfate + ATP -> ADP + H+ + 3'-Phosphoadenylyl sulfate  (cytosol)
   Genes: SEED_fig_67572_6_peg_1245 or SEED_fig_67572_6_peg_2312

9. Phosphoadenylyl-sulfate reductase (thioredoxin) (PAPSR), EC 1.8.4.8
   3'-Phosphoadenylyl sulfate + Reduced thioredoxin -> 2 H+ + Adenosine 3',5'-bisphosphate + Sulfite + Oxidized thioredoxin  (cytosol)
   Genes: SEED_fig_67572_6_peg_1046 or SEED_fig_67572_6_peg_2617 or SEED_fig_67572_6_peg_536 or (SEED_fig_67572_6_peg_1046 and SEED_fig_67572_6_peg_2617) or (SEED_fig_67572_6_peg_2617 and SEED_fig_67572_6_peg_640)

10. 3',5'-bisphosphate nucleotidase (BPNT), EC 3.1.3.7
   H2O + Adenosine 3',5'-bisphosphate -> AMP + Phosphate  (cytosol)
   Genes: SEED_fig_67572_6_peg_774

11. Phosphoadenylyl-sulfate reductase (glutaredoxin) (PAPSR2), EC 1.8.4.8
   Glutaredoxin (reduced) + 3'-Phosphoadenylyl sulfate -> Glutaredoxin (oxidized) + 2 H+ + Adenosine 3',5'-bisphosphate + Sulfite  (cytosol)
   Genes: SEED_fig_67572_6_peg_1062 or SEED_fig_67572_6_peg_1822 or SEED_fig_67572_6_peg_2617 or SEED_fig_67572_6_peg_939 or (SEED_fig_67572_6_peg_1062 and SEED_fig_67572_6_peg_2617) or (SEED_fig_67572_6_peg_2617 and SEED_fig_67572_6_peg_939)

12. Serine O-acetyltransferase (SERAT), EC 2.3.1.30
   Acetyl-CoA + L-Serine <-> O-Acetyl-L-serine + CoA  (cytosol)
   Genes: SEED_fig_67572_6_peg_1765

13. O-acetyl-L-serine sulfhydrylase (SLCYSS), EC 2.5.1.47
   O-Acetyl-L-serine + Thiosulfate -> Acetate + S-Sulfo-L-cysteine  (cytosol)
   Genes: SEED_fig_67572_6_peg_1682

Genes: SEED_fig_67572_6_peg_1245, SEED_fig_67572_6_peg_2312, SEED_fig_67572_6_peg_1327, SEED_fig_67572_6_peg_1756, SEED_fig_67572_6_peg_320, SEED_fig_67572_6_peg_327, SEED_fig_67572_6_peg_931, SEED_fig_67572_6_peg_774, SEED_fig_67572_6_peg_98, SEED_fig_67572_6_peg_2058, SEED_fig_67572_6_peg_728, SEED_fig_67572_6_peg_1046, SEED_fig_67572_6_peg_2617, SEED_fig_67572_6_peg_536, SEED_fig_67572_6_peg_640, SEED_fig_67572_6_peg_1062, SEED_fig_67572_6_peg_1822, SEED_fig_67572_6_peg_939, SEED_fig_67572_6_peg_1082, SEED_fig_67572_6_peg_1249, SEED_fig_67572_6_peg_1247, SEED_fig_67572_6_peg_1765, SEED_fig_67572_6_peg_1682, SEED_fig_67572_6_peg_3082, SEED_fig_67572_6_peg_2618, SEED_fig_67572_6_peg_2619